A KEGG organism pathway
Organism: Brachyspira hampsonii (Prokaryotes > Bacteria > Spirochaetota > Brachyspira) (part 1 of 2)
Derived from the reference map by orthology, which does not show that the pathway is active here.

Reaction sequence 1
(1) 5-Phospho-alpha-D-ribose 1-diphosphate <=> 1-(5-Phospho-D-ribosyl)-ATP. 1-(5-Phospho-D-ribosyl)-ATP + Diphosphate <=> ATP + 5-Phospho-alpha-D-ribose 1-diphosphate (R01071, EC 2.4.2.17). Catalysed by ATP phosphoribosyltransferase: BHAMNSH16_04475; ATP phosphoribosyltransferase regulatory subunit: BHAMNSH16_04470.
(2) 1-(5-Phospho-D-ribosyl)-ATP <=> Phosphoribosyl-AMP. 1-(5-Phospho-D-ribosyl)-ATP + H2O <=> Phosphoribosyl-AMP + Diphosphate (R04035, EC 3.6.1.31). Catalysed by phosphoribosyl-AMP cyclohydrolase / phosphoribosyl-ATP pyrophosphohydrolase: BHAMNSH16_05520.
(3) Phosphoribosyl-AMP <=> 5-(5-Phospho-D-ribosylaminoformimino)-1-(5-phosphoribosyl)-imidazole-4-carboxamide. Phosphoribosyl-AMP + H2O <=> 5-(5-Phospho-D-ribosylaminoformimino)-1-(5-phosphoribosyl)-imidazole-4-carboxamide (R04037, EC 3.5.4.19). Catalysed by phosphoribosyl-AMP cyclohydrolase / phosphoribosyl-ATP pyrophosphohydrolase: BHAMNSH16_05520.
(4) 5-(5-Phospho-D-ribosylaminoformimino)-1-(5-phosphoribosyl)-imidazole-4-carboxamide <=> N-(5'-Phospho-D-1'-ribulosylformimino)-5-amino-1-(5''-phospho-D-ribosyl)-4-imidazolecarboxamide (R04640, EC 5.3.1.16). Catalysed by phosphoribosylformimino-5-aminoimidazole carboxamide ribotide isomerase: BHAMNSH16_04805.
(5) N-(5'-Phospho-D-1'-ribulosylformimino)-5-amino-1-(5''-phospho-D-ribosyl)-4-imidazolecarboxamide <=> D-erythro-1-(Imidazol-4-yl)glycerol 3-phosphate. N-(5'-Phospho-D-1'-ribulosylformimino)-5-amino-1-(5''-phospho-D-ribosyl)-4-imidazolecarboxamide + L-Glutamine <=> D-erythro-1-(Imidazol-4-yl)glycerol 3-phosphate + 1-(5'-Phosphoribosyl)-5-amino-4-imidazolecarboxamide + L-Glutamate (R04558, EC 4.3.2.10). Catalysed by imidazole glycerol-phosphate synthase subunit HisF: BHAMNSH16_06965; imidazole glycerol-phosphate synthase subunit HisH: BHAMNSH16_09300.
(6) D-erythro-1-(Imidazol-4-yl)glycerol 3-phosphate <=> 3-(Imidazol-4-yl)-2-oxopropyl phosphate. D-erythro-1-(Imidazol-4-yl)glycerol 3-phosphate <=> 3-(Imidazol-4-yl)-2-oxopropyl phosphate + H2O (R03457, EC 4.2.1.19). Catalysed by imidazoleglycerol-phosphate dehydratase: BHAMNSH16_09305.
(7) 3-(Imidazol-4-yl)-2-oxopropyl phosphate <=> L-Histidinol phosphate. L-Histidinol phosphate + 2-Oxoglutarate <=> 3-(Imidazol-4-yl)-2-oxopropyl phosphate + L-Glutamate (R03243, EC 2.6.1.9). Catalysed by histidinol-phosphate aminotransferase: BHAMNSH16_06550, BHAMNSH16_08970.
(8) L-Histidinol phosphate <=> L-Histidinol. L-Histidinol phosphate + H2O <=> L-Histidinol + Orthophosphate (R03013, EC 3.1.3.15). Catalysed by histidinol-phosphatase (PHP family): BHAMNSH16_02755, BHAMNSH16_06330.
(9) L-Histidinol <=> L-Histidinal. L-Histidinol + NAD+ <=> L-Histidinal + NADH + H+ (R03012, EC 1.1.1.23). Catalysed by histidinol dehydrogenase: BHAMNSH16_04480.
(10) L-Histidinal <=> L-Histidine. L-Histidinal + H2O + NAD+ <=> L-Histidine + NADH + H+ (R01163, EC 1.1.1.23). Catalysed by histidinol dehydrogenase: BHAMNSH16_04480.

Reaction sequence 2
(1) L-Aspartate <=> 4-Phospho-L-aspartate. ATP + L-Aspartate <=> ADP + 4-Phospho-L-aspartate (R00480, EC 2.7.2.4). Catalysed by aspartate kinase: BHAMNSH16_06810.
(2) 4-Phospho-L-aspartate <=> L-Aspartate 4-semialdehyde. L-Aspartate 4-semialdehyde + Orthophosphate + NADP+ <=> 4-Phospho-L-aspartate + NADPH + H+ (R02291, EC 1.2.1.11). Catalysed by aspartate-semialdehyde dehydrogenase: BHAMNSH16_06510.
(3) L-Aspartate 4-semialdehyde <=> L-Homoserine. L-Homoserine + NAD+ <=> L-Aspartate 4-semialdehyde + NADH + H+ (R01773, EC 1.1.1.3). Catalysed by homoserine dehydrogenase: BHAMNSH16_13960. Alternatively: L-Homoserine + NADP+ <=> L-Aspartate 4-semialdehyde + NADPH + H+ (R01775, EC 1.1.1.3). Catalysed by homoserine dehydrogenase: BHAMNSH16_13960.
(4) L-Homoserine <=> O-Phospho-L-homoserine. ATP + L-Homoserine <=> ADP + O-Phospho-L-homoserine (R01771, EC 2.7.1.39). Catalysed by homoserine kinase: BHAMNSH16_01055.
(5) O-Phospho-L-homoserine <=> L-Threonine. O-Phospho-L-homoserine + H2O <=> L-Threonine + Orthophosphate (R01466, EC 4.2.3.1). Catalysed by threonine synthase: BHAMNSH16_01060.

Reaction sequence 3
(1) 3-Methyl-2-oxobutanoic acid + Acetyl-CoA <=> alpha-Isopropylmalate. alpha-Isopropylmalate + CoA <=> Acetyl-CoA + 3-Methyl-2-oxobutanoic acid + H2O (R01213, EC 2.3.3.13). Catalysed by 2-isopropylmalate synthase: BHAMNSH16_03280.
(2) alpha-Isopropylmalate <=> (2R,3S)-3-Isopropylmalate. alpha-Isopropylmalate <=> 2-Isopropylmaleate + H2O (R03968, EC 4.2.1.33). Catalysed by 3-isopropylmalate/(R)-2-methylmalate dehydratase large subunit: BHAMNSH16_03275; 3-isopropylmalate/(R)-2-methylmalate dehydratase small subunit: BHAMNSH16_03270. Then: (2R,3S)-3-Isopropylmalate <=> 2-Isopropylmaleate + H2O (R04001, EC 4.2.1.33). Catalysed by 3-isopropylmalate/(R)-2-methylmalate dehydratase large subunit: BHAMNSH16_03275; 3-isopropylmalate/(R)-2-methylmalate dehydratase small subunit: BHAMNSH16_03270.
(3) (2R,3S)-3-Isopropylmalate => 4-Methyl-2-oxopentanoate. (2R,3S)-3-Isopropylmalate + NAD+ <=> (2S)-2-Isopropyl-3-oxosuccinate + NADH + H+ (R04426, EC 1.1.1.85). Catalysed by 3-isopropylmalate dehydrogenase: BHAMNSH16_03265. Then: 4-Methyl-2-oxopentanoate + CO2 <=> (2S)-2-Isopropyl-3-oxosuccinate (R01652). Non-enzymatic.

Reaction sequence 4 (genes listed for only part of it)
(1) Pyruvate <=> (S)-2-Acetolactate. (S)-2-Acetolactate + CO2 <=> 2 Pyruvate (R00226, EC 2.2.1.6). Catalysed by acetolactate synthase I/II/III large subunit: BHAMNSH16_03295; acetolactate synthase I/III small subunit: BHAMNSH16_03290.
(2) (S)-2-Acetolactate <=> 3-Hydroxy-3-methyl-2-oxobutanoic acid (R05071, EC 1.1.1.86). Catalysed by ketol-acid reductoisomerase: BHAMNSH16_03285.
(3) 3-Hydroxy-3-methyl-2-oxobutanoic acid <=> (R)-2,3-Dihydroxy-3-methylbutanoate. (R)-2,3-Dihydroxy-3-methylbutanoate + NADP+ <=> 3-Hydroxy-3-methyl-2-oxobutanoic acid + NADPH + H+ (R04440, EC 1.1.1.86). Catalysed by ketol-acid reductoisomerase: BHAMNSH16_03285.
  Alternative to steps 2-3: (S)-2-Acetolactate => (R)-2,3-Dihydroxy-3-methylbutanoate. (R)-2,3-Dihydroxy-3-methylbutanoate + NADP+ <=> (S)-2-Acetolactate + NADPH + H+ (R04439, EC 1.1.1.86). Catalysed by ketol-acid reductoisomerase: BHAMNSH16_03285.
(4) (R)-2,3-Dihydroxy-3-methylbutanoate <=> 3-Methyl-2-oxobutanoic acid. (R)-2,3-Dihydroxy-3-methylbutanoate <=> 3-Methyl-2-oxobutanoic acid + H2O (R04441, EC 4.2.1.9). Catalysed by dihydroxy-acid dehydratase: BHAMNSH16_01450.
(5) 3-Methyl-2-oxobutanoic acid <=> L-Valine. Reaction R01214. No gene is listed for this step.
(6) New starting compound: 2-Oxobutanoate <=> (S)-2-Aceto-2-hydroxybutanoate. Pyruvate + 2-Oxobutanoate <=> (S)-2-Aceto-2-hydroxybutanoate + CO2 (R08648, EC 2.2.1.6). Catalysed by acetolactate synthase I/II/III large subunit: BHAMNSH16_03295; acetolactate synthase I/III small subunit: BHAMNSH16_03290.
(7) (S)-2-Aceto-2-hydroxybutanoate <=> (R)-3-Hydroxy-3-methyl-2-oxopentanoate (R05069, EC 1.1.1.86). Catalysed by ketol-acid reductoisomerase: BHAMNSH16_03285.
(8) (R)-3-Hydroxy-3-methyl-2-oxopentanoate <=> (R)-2,3-Dihydroxy-3-methylpentanoate. (R)-2,3-Dihydroxy-3-methylpentanoate + NADP+ <=> (R)-3-Hydroxy-3-methyl-2-oxopentanoate + NADPH + H+ (R05068, EC 1.1.1.86). Catalysed by ketol-acid reductoisomerase: BHAMNSH16_03285.
(9) (R)-2,3-Dihydroxy-3-methylpentanoate <=> (S)-3-Methyl-2-oxopentanoic acid. (R)-2,3-Dihydroxy-3-methylpentanoate <=> (S)-3-Methyl-2-oxopentanoic acid + H2O (R05070, EC 4.2.1.9). Catalysed by dihydroxy-acid dehydratase: BHAMNSH16_01450.
(10) (S)-3-Methyl-2-oxopentanoic acid <=> L-Isoleucine. Reaction R02199. No gene is listed for this step.

Reaction sequence 5 (genes listed for only part of it)
(1) L-Aspartate <=> 4-Phospho-L-aspartate. Reaction R00480 (BHAMNSH16_06810), as in step 1 of reaction sequence 2.
(2) 4-Phospho-L-aspartate <=> L-Aspartate 4-semialdehyde. Reaction R02291 (BHAMNSH16_06510), as in step 2 of reaction sequence 2.
(3) L-Aspartate 4-semialdehyde <=> (2S,4S)-4-Hydroxy-2,3,4,5-tetrahydrodipicolinate. L-Aspartate 4-semialdehyde + Pyruvate <=> (2S,4S)-4-Hydroxy-2,3,4,5-tetrahydrodipicolinate + H2O (R10147, EC 4.3.3.7). Catalysed by 4-hydroxy-tetrahydrodipicolinate synthase: BHAMNSH16_09675.
(4) (2S,4S)-4-Hydroxy-2,3,4,5-tetrahydrodipicolinate <=> 2,3,4,5-Tetrahydrodipicolinate. 2,3,4,5-Tetrahydrodipicolinate + NAD+ + H2O <=> (2S,4S)-4-Hydroxy-2,3,4,5-tetrahydrodipicolinate + NADH + H+ (R04198, EC 1.17.1.8). Catalysed by 4-hydroxy-tetrahydrodipicolinate reductase: BHAMNSH16_09680. Alternatively: 2,3,4,5-Tetrahydrodipicolinate + NADP+ + H2O <=> (2S,4S)-4-Hydroxy-2,3,4,5-tetrahydrodipicolinate + NADPH + H+ (R04199, EC 1.17.1.8). Catalysed by 4-hydroxy-tetrahydrodipicolinate reductase: BHAMNSH16_09680.
(5) 2,3,4,5-Tetrahydrodipicolinate <=> LL-2,6-Diaminoheptanedioate. Reaction R07613. No gene is listed for this step.
(6) LL-2,6-Diaminoheptanedioate <=> meso-2,6-Diaminoheptanedioate (R02735, EC 5.1.1.7). Catalysed by diaminopimelate epimerase: BHAMNSH16_02545.
(7) meso-2,6-Diaminoheptanedioate <=> L-Lysine. meso-2,6-Diaminoheptanedioate <=> L-Lysine + CO2 (R00451, EC 4.1.1.20). Catalysed by diaminopimelate decarboxylase: BHAMNSH16_02630.

Reaction sequence 6 (genes listed for only part of it)
(1) D-Glyceraldehyde 3-phosphate + Pyruvate <=> 1-Deoxy-D-xylulose 5-phosphate. Pyruvate + D-Glyceraldehyde 3-phosphate <=> 1-Deoxy-D-xylulose 5-phosphate + CO2 (R05636, EC 2.2.1.7). Catalysed by 1-deoxy-D-xylulose-5-phosphate synthase: BHAMNSH16_12120.
(2) 1-Deoxy-D-xylulose 5-phosphate <=> 2-C-Methyl-D-erythritol 4-phosphate. 2-C-Methyl-D-erythritol 4-phosphate + NADP+ <=> 1-Deoxy-D-xylulose 5-phosphate + NADPH + H+ (R05688, EC 1.1.1.267). Catalysed by 1-deoxy-D-xylulose-5-phosphate reductoisomerase: BHAMNSH16_00210.
(3) 2-C-Methyl-D-erythritol 4-phosphate <=> 4-(Cytidine 5'-diphospho)-2-C-methyl-D-erythritol. 2-C-Methyl-D-erythritol 4-phosphate + CTP <=> 4-(Cytidine 5'-diphospho)-2-C-methyl-D-erythritol + Diphosphate (R05633, EC 2.7.7.60). Catalysed by 2-C-methyl-D-erythritol 4-phosphate cytidylyltransferase: BHAMNSH16_06020.
(4) 4-(Cytidine 5'-diphospho)-2-C-methyl-D-erythritol <=> 2-Phospho-4-(cytidine 5'-diphospho)-2-C-methyl-D-erythritol. 4-(Cytidine 5'-diphospho)-2-C-methyl-D-erythritol + ATP <=> 2-Phospho-4-(cytidine 5'-diphospho)-2-C-methyl-D-erythritol + ADP (R05634, EC 2.7.1.148). Catalysed by 4-diphosphocytidyl-2-C-methyl-D-erythritol kinase: BHAMNSH16_05225.
(5) 2-Phospho-4-(cytidine 5'-diphospho)-2-C-methyl-D-erythritol <=> 2-C-Methyl-D-erythritol 2,4-cyclodiphosphate. 2-Phospho-4-(cytidine 5'-diphospho)-2-C-methyl-D-erythritol <=> 2-C-Methyl-D-erythritol 2,4-cyclodiphosphate + CMP (R05637, EC 4.6.1.12). Catalysed by 2-C-methyl-D-erythritol 2,4-cyclodiphosphate synthase: BHAMNSH16_10010.
(6) 2-C-Methyl-D-erythritol 2,4-cyclodiphosphate <=> 1-Hydroxy-2-methyl-2-butenyl 4-diphosphate. 2-C-Methyl-D-erythritol 2,4-cyclodiphosphate + 2 Reduced ferredoxin <=> 1-Hydroxy-2-methyl-2-butenyl 4-diphosphate + H2O + 2 Oxidized ferredoxin (R08689, EC 1.17.7.1). Catalysed by (E)-4-hydroxy-3-methylbut-2-enyl-diphosphate synthase: BHAMNSH16_03845. Alternatively: 1-Hydroxy-2-methyl-2-butenyl 4-diphosphate + H2O + Oxidized flavodoxin <=> 2-C-Methyl-D-erythritol 2,4-cyclodiphosphate + Reduced flavodoxin (R10859, EC 1.17.7.3). Catalysed by (E)-4-hydroxy-3-methylbut-2-enyl-diphosphate synthase: BHAMNSH16_03845.
(7) 1-Hydroxy-2-methyl-2-butenyl 4-diphosphate <=> Isopentenyl diphosphate. Reaction R05884. No gene is listed for this step.
(8) Isopentenyl diphosphate <=> Dimethylallyl diphosphate. Reaction R01123. No gene is listed for this step.

Reaction sequence 7 (genes listed for only part of it)
(1) Phosphoenolpyruvate + D-Erythrose 4-phosphate <=> 2-Dehydro-3-deoxy-D-arabino-heptonate 7-phosphate. Phosphoenolpyruvate + D-Erythrose 4-phosphate + H2O <=> 2-Dehydro-3-deoxy-D-arabino-heptonate 7-phosphate + Orthophosphate (R01826, EC 2.5.1.54). Catalysed by 3-deoxy-7-phosphoheptulonate synthase: BHAMNSH16_00910, BHAMNSH16_04150.
(2) 2-Dehydro-3-deoxy-D-arabino-heptonate 7-phosphate <=> 3-Dehydroquinate. 2-Dehydro-3-deoxy-D-arabino-heptonate 7-phosphate <=> 3-Dehydroquinate + Orthophosphate (R03083, EC 4.2.3.4). Catalysed by 3-dehydroquinate synthase: BHAMNSH16_03105.
(3) 3-Dehydroquinate <=> 3-Dehydroshikimate. 3-Dehydroquinate <=> 3-Dehydroshikimate + H2O (R03084, EC 4.2.1.10). Catalysed by 3-dehydroquinate dehydratase I: BHAMNSH16_10605; 3-dehydroquinate dehydratase II: BHAMNSH16_01090.
(4) 3-Dehydroshikimate <=> Shikimate. Reaction R02413. No gene is listed for this step.
(5) Shikimate <=> Shikimate 3-phosphate. ATP + Shikimate <=> ADP + Shikimate 3-phosphate (R02412, EC 2.7.1.71). Catalysed by shikimate kinase: BHAMNSH16_04045.
(6) Shikimate 3-phosphate <=> 5-O-(1-Carboxyvinyl)-3-phosphoshikimate. Phosphoenolpyruvate + Shikimate 3-phosphate <=> Orthophosphate + 5-O-(1-Carboxyvinyl)-3-phosphoshikimate (R03460, EC 2.5.1.19). Catalysed by 3-phosphoshikimate 1-carboxyvinyltransferase: BHAMNSH16_02220.
(7) 5-O-(1-Carboxyvinyl)-3-phosphoshikimate <=> Chorismate. 5-O-(1-Carboxyvinyl)-3-phosphoshikimate <=> Chorismate + Orthophosphate (R01714, EC 4.2.3.5). Catalysed by chorismate synthase: BHAMNSH16_09550.

Reaction sequence 8 (genes listed for only part of it)
(1) GTP <=> 2,5-Diamino-6-(5-phospho-D-ribosylamino)pyrimidin-4(3H)-one. GTP + 4 H2O <=> Formate + 2,5-Diamino-6-(5-phospho-D-ribosylamino)pyrimidin-4(3H)-one + 2 Orthophosphate (R00425, EC 3.5.4.25). Catalysed by 3,4-dihydroxy 2-butanone 4-phosphate synthase / GTP cyclohydrolase II: BHAMNSH16_08640.
(2) 2,5-Diamino-6-(5-phospho-D-ribosylamino)pyrimidin-4(3H)-one <=> 5-Amino-6-(5'-phosphoribosylamino)uracil. 2,5-Diamino-6-(5-phospho-D-ribosylamino)pyrimidin-4(3H)-one + H2O <=> 5-Amino-6-(5'-phosphoribosylamino)uracil + Ammonia (R03459, EC 3.5.4.26). Catalysed by diaminohydroxyphosphoribosylaminopyrimidine deaminase / 5-amino-6-(5-phosphoribosylamino)uracil reductase: BHAMNSH16_08650.
(3) 5-Amino-6-(5'-phosphoribosylamino)uracil <=> 5-Amino-6-(5'-phospho-D-ribitylamino)uracil. 5-Amino-6-(5'-phospho-D-ribitylamino)uracil + NADP+ <=> 5-Amino-6-(5'-phosphoribosylamino)uracil + NADPH + H+ (R03458, EC 1.1.1.193). Catalysed by diaminohydroxyphosphoribosylaminopyrimidine deaminase / 5-amino-6-(5-phosphoribosylamino)uracil reductase: BHAMNSH16_08650.
(4) 5-Amino-6-(5'-phospho-D-ribitylamino)uracil <=> 5-Amino-6-(1-D-ribitylamino)uracil. Reaction R07280. No gene is listed for this step.
(5) New starting compound: D-Ribulose 5-phosphate <=> L-3,4-Dihydroxybutan-2-one 4-phosphate. D-Ribulose 5-phosphate <=> L-3,4-Dihydroxybutan-2-one 4-phosphate + Formate (R07281, EC 4.1.99.12). Catalysed by 3,4-dihydroxy 2-butanone 4-phosphate synthase / GTP cyclohydrolase II: BHAMNSH16_08640.
(6) 5-Amino-6-(1-D-ribitylamino)uracil + L-3,4-Dihydroxybutan-2-one 4-phosphate <=> 6,7-Dimethyl-8-(D-ribityl)lumazine. 5-Amino-6-(1-D-ribitylamino)uracil + L-3,4-Dihydroxybutan-2-one 4-phosphate <=> 6,7-Dimethyl-8-(D-ribityl)lumazine + 2 H2O + Orthophosphate (R04457, EC 2.5.1.78). Catalysed by 6,7-dimethyl-8-ribityllumazine synthase: BHAMNSH16_08630.
(7) 6,7-Dimethyl-8-(D-ribityl)lumazine <=> Riboflavin. 2 6,7-Dimethyl-8-(D-ribityl)lumazine <=> Riboflavin + 5-Amino-6-(1-D-ribitylamino)uracil (R00066, EC 2.5.1.9). Catalysed by riboflavin synthase: BHAMNSH16_08645.
(8) Riboflavin <=> FMN. Reaction R00549. No gene is listed for this step.
(9) FMN <=> FAD. Reaction R00161. No gene is listed for this step.

Reaction sequence 9 (genes listed for only part of it)
(1) Ammonia <=> L-Glutamine. ATP + L-Glutamate + Ammonia <=> ADP + Orthophosphate + L-Glutamine (R00253, EC 6.3.1.2). Catalysed by glutamine synthetase: BHAMNSH16_00120.
(2) L-Glutamine <=> Carbamoyl phosphate. 2 ATP + L-Glutamine + HCO3- + H2O <=> 2 ADP + Orthophosphate + L-Glutamate + Carbamoyl phosphate (R00575, EC 6.3.5.5). Catalysed by carbamoyl-phosphate synthase large subunit: BHAMNSH16_04145; carbamoyl-phosphate synthase small subunit: BHAMNSH16_04140.
(3) Carbamoyl phosphate <=> L-Citrulline. Carbamoyl phosphate + L-Ornithine <=> Orthophosphate + L-Citrulline (R01398, EC 2.1.3.3). Catalysed by ornithine carbamoyltransferase: BHAMNSH16_05590.
(4) L-Citrulline <=> N-(L-Arginino)succinate. ATP + L-Citrulline + L-Aspartate <=> AMP + Diphosphate + N-(L-Arginino)succinate (R01954, EC 6.3.4.5). Catalysed by argininosuccinate synthase: BHAMNSH16_05595.
(5) N-(L-Arginino)succinate <=> L-Arginine. N-(L-Arginino)succinate <=> Fumarate + L-Arginine (R01086, EC 4.3.2.1). Catalysed by argininosuccinate lyase: BHAMNSH16_05600.
(6) L-Arginine <=> CO2 + Ammonia. Reaction R13308. No gene is listed for this step.

Reaction sequence 10
(1) Dimethylallyl diphosphate + Isopentenyl diphosphate <=> Geranyl diphosphate. Dimethylallyl diphosphate + Isopentenyl diphosphate <=> Diphosphate + Geranyl diphosphate (R01658, EC 2.5.1.1). Catalysed by geranylgeranyl diphosphate synthase, type II: BHAMNSH16_11155.
(2) Geranyl diphosphate + Isopentenyl diphosphate <=> trans,trans-Farnesyl diphosphate. Geranyl diphosphate + Isopentenyl diphosphate <=> Diphosphate + trans,trans-Farnesyl diphosphate (R02003, EC 2.5.1.10). Catalysed by geranylgeranyl diphosphate synthase, type II: BHAMNSH16_11155.
(3) trans,trans-Farnesyl diphosphate + Isopentenyl diphosphate <=> Geranylgeranyl diphosphate. trans,trans-Farnesyl diphosphate + Isopentenyl diphosphate <=> Diphosphate + Geranylgeranyl diphosphate (R02061, EC 2.5.1.29). Catalysed by geranylgeranyl diphosphate synthase, type II: BHAMNSH16_11155.

Reaction sequence 11 (genes listed for only part of it)
(1) D-Glucose 1-phosphate <=> ADP-glucose. ATP + D-Glucose 1-phosphate <=> Diphosphate + ADP-glucose (R00948, EC 2.7.7.27). Catalysed by glucose-1-phosphate adenylyltransferase: BHAMNSH16_12500.
(2) ADP-glucose <=> Amylose. ADP-glucose + Amylose <=> ADP + Amylose (R02421, EC 2.4.1.21). Catalysed by starch synthase: BHAMNSH16_12475, BHAMNSH16_13445.
(3) Amylose <=> Starch (R02110, EC 2.4.1.18). Catalysed by 1,4-alpha-glucan branching enzyme: BHAMNSH16_04610.
(4) Starch <=> Maltodextrin. Reaction R11261. No gene is listed for this step.
(5) Maltodextrin <=> 1-alpha-D-[(1->4)-alpha-D-Glucosyl](n-1)-alpha-D-glucopyranoside. Reaction R01824. No gene is listed for this step.
(6) 1-alpha-D-[(1->4)-alpha-D-Glucosyl](n-1)-alpha-D-glucopyranoside <=> alpha,alpha-Trehalose. Reaction R11256. No gene is listed for this step.

Further reactions
  trans,trans-Farnesyl diphosphate <=> Presqualene diphosphate. 2 trans,trans-Farnesyl diphosphate <=> Diphosphate + Presqualene diphosphate (R00702, EC 2.5.1.21). Catalysed by farnesyl-diphosphate farnesyltransferase: BHAMNSH16_10015.
  Presqualene diphosphate <=> Squalene. Presqualene diphosphate + NADPH + H+ <=> Diphosphate + Squalene + NADP+ (R02872, EC 2.5.1.21). Catalysed by farnesyl-diphosphate farnesyltransferase: BHAMNSH16_10015.
  Acetyl-CoA <=> Acetoacetyl-CoA. 2 Acetyl-CoA <=> CoA + Acetoacetyl-CoA (R00238, EC 2.3.1.9). Catalysed by acetyl-CoA C-acetyltransferase: BHAMNSH16_06945, BHAMNSH16_12645.
  Protoporphyrin <=> Heme. Protoporphyrin + Fe2+ <=> Heme + 2 H+ (R00310, EC 4.98.1.1). Catalysed by protoporphyrin/coproporphyrin ferrochelatase: BHAMNSH16_02555.
  2-Phosphoglycolate <=> Glycolate. 2-Phosphoglycolate + H2O <=> Glycolate + Orthophosphate (R01334, EC 3.1.3.18). Catalysed by phosphoglycolate phosphatase: BHAMNSH16_11805, BHAMNSH16_13900.
  Hydrogen peroxide <=> Oxygen. 2 Hydrogen peroxide <=> Oxygen + 2 H2O (R00009, EC 1.11.1.6). Catalysed by catalase: BHAMNSH16_02550.
  Glyoxylate + L-Glutamate <=> 2-Oxoglutarate + Glycine. Glycine + 2-Oxoglutarate <=> Glyoxylate + L-Glutamate (R00372, EC 2.6.1.-). Catalysed by 2-aminoadipate transaminase: BHAMNSH16_02235.
  Glycine <=> L-Serine. 5,10-Methylenetetrahydrofolate + Glycine + H2O <=> Tetrahydrofolate + L-Serine (R00945, EC 2.1.2.1). Catalysed by glycine hydroxymethyltransferase: glyA (BHAMNSH16_04270).
  Hydroxypyruvate <=> D-Glycerate. D-Glycerate + NAD+ <=> Hydroxypyruvate + NADH + H+ (R01388, EC 1.1.1.29). Catalysed by glycerate dehydrogenase: BHAMNSH16_08965.
  D-Fructose 6-phosphate <=> D-Mannose 6-phosphate. D-Mannose 6-phosphate <=> D-Fructose 6-phosphate (R00772, EC 5.3.1.8). Catalysed by mannose-6-phosphate isomerase: BHAMNSH16_01590.
  D-Mannose 6-phosphate <=> D-Mannose 1-phosphate (R01818, EC 5.4.2.8). Catalysed by phosphomannomutase: BHAMNSH16_11610.
  D-Mannose 1-phosphate <=> GDP-mannose. GTP + D-Mannose 1-phosphate <=> Diphosphate + GDP-mannose (R00885, EC 2.7.7.13). Catalysed by mannose-1-phosphate guanylyltransferase: BHAMNSH16_05210.
  Anthraniloyl-CoA <=> 2-Methylquinolin-4-ol. Anthraniloyl-CoA + 2 Malonyl-CoA <=> 2-Methylquinolin-4-ol + 3 CO2 + 3 CoA (R12049, EC 2.3.1.-). Catalysed by acyl carrier protein: BHAMNSH16_11600, BHAMNSH16_13550.
  Indoleglycerol phosphate <=> Indole. Indoleglycerol phosphate <=> Indole + D-Glyceraldehyde 3-phosphate (R02340, EC 4.2.1.20). Catalysed by tryptophan synthase beta chain: BHAMNSH16_02300.
  L-Methionine <=> S-Adenosyl-L-methionine. Orthophosphate + Diphosphate + S-Adenosyl-L-methionine <=> ATP + L-Methionine + H2O (R00177, EC 2.5.1.6). Catalysed by S-adenosylmethionine synthetase: BHAMNSH16_04070.
  L-Serine <=> O-Acetyl-L-serine. L-Serine + Acetyl-CoA <=> O-Acetyl-L-serine + CoA (R00586, EC 2.3.1.30). Catalysed by serine O-acetyltransferase: BHAMNSH16_00860.
  Indoleglycerol phosphate <=> L-Tryptophan. L-Serine + Indoleglycerol phosphate <=> L-Tryptophan + D-Glyceraldehyde 3-phosphate + H2O (R02722, EC 4.2.1.20). Catalysed by tryptophan synthase beta chain: BHAMNSH16_02300.
  L-Aspartate <=> beta-Alanine. L-Aspartate <=> beta-Alanine + CO2 (R00489, EC 4.1.1.11). Catalysed by aspartate 1-decarboxylase: BHAMNSH16_11235.
  (R)-Pantoate + beta-Alanine <=> Pantothenate. ATP + (R)-Pantoate + beta-Alanine <=> AMP + Diphosphate + Pantothenate (R02473, EC 6.3.2.1). Catalysed by pantoate--beta-alanine ligase: BHAMNSH16_05175.
  D-Glucose 1-phosphate <=> dTDP-glucose. dTTP + D-Glucose 1-phosphate <=> Diphosphate + dTDP-glucose (R02328, EC 2.7.7.24). Catalysed by glucose-1-phosphate thymidylyltransferase: BHAMNSH16_04935.
  dTDP-4-dehydro-beta-L-rhamnose <=> dTDP-L-rhamnose. dTDP-L-rhamnose + NADP+ <=> dTDP-4-dehydro-beta-L-rhamnose + NADPH + H+ (R02777, EC 1.1.1.133). Catalysed by dTDP-4-dehydrorhamnose reductase: BHAMNSH16_00290.
  Chorismate <=> Prephenate (R01715, EC 5.4.99.5). Catalysed by chorismate mutase / prephenate dehydratase: BHAMNSH16_04050.
  Prephenate <=> Phenylpyruvate. Prephenate <=> Phenylpyruvate + H2O + CO2 (R01373, EC 4.2.1.51). Catalysed by chorismate mutase / prephenate dehydratase: BHAMNSH16_04050.
  Phenylpyruvate <=> L-Phenylalanine. L-Phenylalanine + 2-Oxoglutarate <=> Phenylpyruvate + L-Glutamate (R00694, EC 2.6.1.1, 2.6.1.9). Catalysed by aspartate aminotransferase: BHAMNSH16_02695, BHAMNSH16_02700; histidinol-phosphate aminotransferase: BHAMNSH16_06550, BHAMNSH16_08970.
  L-Arogenate <=> L-Phenylalanine. L-Arogenate <=> L-Phenylalanine + H2O + CO2 (R00691, EC 4.2.1.51). Catalysed by chorismate mutase / prephenate dehydratase: BHAMNSH16_04050.
  trans,trans-Farnesyl diphosphate <=> di-trans,poly-cis-Undecaprenyl diphosphate. trans,trans-Farnesyl diphosphate + 8 Isopentenyl diphosphate <=> di-trans,poly-cis-Undecaprenyl diphosphate + 8 Diphosphate (R06447, EC 2.5.1.31). Catalysed by undecaprenyl diphosphate synthase: BHAMNSH16_01605.

The pathway described above: Biosynthesis of secondary metabolites - Brachyspira hampsonii
KEGG pathway bhp01110
Class: Pathway map
